Thiamine metabolism in an organism or community that the file does not name
Subsystem of iAN1128_sucrose (SBGlab/PROMICON), a genome-scale metabolic model of an organism or community that the file does not name. It holds 7 reactions and 7 genes.
The model file names no subsystems; reactions are grouped by the subsystem or pathway that their identifiers have in BiGG, VMH, KEGG or MetaCyc, so a group may be only a fragment of its pathway.

1. 1-Deoxy-D-xylulose-5-phosphate pyruvate-lyase (carboxylating)
   D-Glyceraldehyde3-phosphate + H + Pyruvate => 1-Deoxy-D-xylulose5-phosphate + CO2  (cytosol)
   Genes: RPA0952

2. 5-amino-1-(5-phospho-D-ribosyl)imidazole formate-lyase (decarboxylating, 4-amino-2-methyl-5-phosphomethylpyrimidine-forming)
   S-Adenosyl-L-methionine + Aminoimidazoleribotide <=> Formate + Carbon monoxide + 4-Amino-2-methyl-5-phosphomethylpyrimidine + 5'-Deoxyadenosine + L-Methionine  (cytosol)
   Genes: RPA3577

3. ATP4-amino-5-hydroxymethyl-2-methylpyrimidine 5-phosphotransferase
   ATP + 4-Amino-5-hydroxymethyl-2-methylpyrimidine <=> ADP + 4-Amino-2-methyl-5-phosphomethylpyrimidine + H  (cytosol)
   Genes: RPA3971

4. ATP4-amino-2-methyl-5-phosphomethylpyrimidine phosphotransferase
   ATP + 4-Amino-2-methyl-5-phosphomethylpyrimidine <=> ADP + 2-Methyl-4-amino-5-hydroxymethylpyrimidinediphosphate  (cytosol)
   Genes: RPA3971

5. 2-Methyl-4-amino-5-hydroxymethylpyrimidine-diphosphate4-methyl-5-
   4-Methyl-5-(2-phosphoethyl)-thiazole + 2-Methyl-4-amino-5-hydroxymethylpyrimidinediphosphate + 2 H <=> Diphosphate + Thiaminmonophosphate  (cytosol)
   Genes: RPA0939 or RPA3576

6. ATPthiamin-phosphate phosphotransferase
   ATP + Thiaminmonophosphate + H => ADP + Thiamindiphosphate  (cytosol)
   Genes: RPA2730

7. glycine oxidase
   Glycine + Oxygen => H2O2 + Iminoglycine + H  (cytosol)
   Genes: RPA3573